One subsystem of EMBL GEMs Phascolarctobacterium succinatutens YIT 12067, a genome-scale metabolic model of Phascolarctobacterium succinatutens YIT 12067: 29 reactions and 25 genes.
The model file names no subsystems; reactions are grouped by the subsystem or pathway that their identifiers have in BiGG, VMH, KEGG or MetaCyc, so a group may be only a fragment of its pathway.

- Acetaldehyde [extracellular space] ⇌ Acetaldehyde [cytosol]. Acetaldehyde reversible transport, spontaneous (no gene).
- L-Alanine [extracellular space] + H+ [extracellular space] ⇌ L-Alanine [cytosol] + H+ [cytosol]. L alanine reversible transport via proton symport, encoded by WP_009144546.1 or WP_009145603.1.
- L-Alanine [extracellular space] + Sodium [extracellular space] → L-Alanine [cytosol] + Sodium [cytosol]. Alanine-Sodium symporter, encoded by M5E81_RS08255.
- L-Arginine [extracellular space] + H+ [extracellular space] → L-Arginine [cytosol] + H+ [cytosol]. L arganine reversible transport via proton symport, encoded by WP_040565329.1.
- Benzoate [extracellular space] ⇌ Benzoate [cytosol]. Benzoate transport (diffusion), spontaneous (no gene).
- 1,5-Diaminopentane [cytosol] + H+ [extracellular space] + L-Lysine [extracellular space] → H+ [cytosol] + L-Lysine [cytosol] + 1,5-Diaminopentane [extracellular space]. Lysine/Cadaverine antiporter, no gene assigned.
- CO2 [extracellular space] ⇌ CO2 [cytosol]. CO2 transporter via diffusion, spontaneous (no gene).
- ATP [cytosol] + H2O [cytosol] + Deoxyribose [extracellular space] → ADP [cytosol] + H+ [cytosol] + Phosphate [cytosol] + Deoxyribose [cytosol]. Deoxyribose transport via ABC system, encoded by rbsD and WP_009146330.1 and M5E81_RS04720 and rbsB.
- Ethanolamine [extracellular space] ⇌ Ethanolamine [cytosol]. Ethanolamine transport via diffusion  extracellular, no gene assigned.
- Fumarate [extracellular space] + 3 H+ [extracellular space] → Fumarate [cytosol] + 3 H+ [cytosol]. Fumarate transport via proton symport (3 H), encoded by WP_009145157.1.
- Guanine [extracellular space] + H+ [extracellular space] → Guanine [cytosol] + H+ [cytosol]. Guanine reversible transport via proton symport, encoded by WP_009146075.1.
- H2O [extracellular space] ⇌ H2O [cytosol]. H2O transport via diffusion, spontaneous (no gene).
- Hydrogen sulfide [extracellular space] ⇌ Hydrogen sulfide [cytosol]. H2St, spontaneous (no gene).
- H+ [extracellular space] + Hypoxanthine [extracellular space] → H+ [cytosol] + Hypoxanthine [cytosol]. Hypoxanthine reversible transport via proton symport, encoded by WP_009146075.1.
- H+ [extracellular space] + Potassium [extracellular space] → H+ [cytosol] + Potassium [cytosol]. Potassium reversible transport  via proton symport, encoded by M5E81_RS07045 or (WP_009144637.1 and M5E81_RS05965).
- Sodium [cytosol] + H+ [extracellular space] → H+ [cytosol] + Sodium [extracellular space]. Sodium proton antiporter  HNA is 11, encoded by WP_009145783.1 or mnhG or M5E81_RS10285 or WP_040565015.1 or WP_040565474.1.
- Nicotinamide [extracellular space] → Nicotinamide [cytosol]. Nicotinamide acid uptake, no gene assigned.
- Ammonium [extracellular space] ⇌ Ammonium [cytosol]. Ammonia reversible transport, encoded by M5E81_RS11330 (can also be spontaneous).
- NMN [extracellular space] → NMN [cytosol]. NMN permease, no gene assigned.
- Nitric oxide [extracellular space] ⇌ Nitric oxide [cytosol]. NO transport (diffusion), no gene assigned.
- O2 [extracellular space] ⇌ O2 [cytosol]. O2 transport  diffusion, spontaneous (no gene).
- H+ [extracellular space] + Phosphate [extracellular space] ⇌ H+ [cytosol] + Phosphate [cytosol]. Phosphate reversible transport via symport, encoded by M5E81_RS09675.
- Sodium [extracellular space] + (R)-Pantothenate [extracellular space] ⇌ Sodium [cytosol] + (R)-Pantothenate [cytosol]. Pantothenate sodium symporter, encoded by WP_009145257.1.
- H+ [extracellular space] + L-Proline [extracellular space] ⇌ H+ [cytosol] + L-Proline [cytosol]. L proline reversible transport via proton symport, encoded by M5E81_RS00930 or M5E81_RS01095.
- Sodium [extracellular space] + L-Proline [extracellular space] → Sodium [cytosol] + L-Proline [cytosol]. Na+/Proline-L symporter, encoded by M5E81_RS01095.
- Sodium [extracellular space] + L-Serine [extracellular space] → Sodium [cytosol] + L-Serine [cytosol]. L-serine via sodium symport, encoded by sstT.
- 2 Sodium [extracellular space] + Sulfate [extracellular space] → 2 Sodium [cytosol] + Sulfate [cytosol]. SO4t4 2, encoded by M5E81_RS02905.
- Spermidine [cytosol] + H+ [extracellular space] → H+ [cytosol] + Spermidine [extracellular space]. Spermidine transport out via proton antiport, no gene assigned.
- Sodium [extracellular space] + L-Threonine [extracellular space] → Sodium [cytosol] + L-Threonine [cytosol]. L-threonine  via sodium symport, encoded by sstT.

Genes: WP_009144546.1, WP_009145603.1, M5E81_RS08255, WP_040565329.1, rbsD, WP_009146330.1, M5E81_RS04720, rbsB, WP_009145157.1, WP_009146075.1, M5E81_RS07045, WP_009144637.1, M5E81_RS05965, WP_009145783.1, mnhG, M5E81_RS10285, WP_040565015.1, WP_040565474.1, M5E81_RS11330, M5E81_RS09675, WP_009145257.1, M5E81_RS00930, M5E81_RS01095, sstT, M5E81_RS02905

Subsystem: Transport, extracellular